1950527.0 (lanl/friendlyNets): Phenylalanine, tyrosine and tryptophan biosynthesis
Organism: Bacteroidales bacterium UBA3834
17 reactions and 13 genes.
The model file names no subsystems; reactions are grouped by the subsystem or pathway that their identifiers have in BiGG, VMH, KEGG or MetaCyc, so a group may be only a fragment of its pathway.

- H2O + Phosphoenolpyruvate + D-Erythrose4-phosphate → Phosphate + DAHP in the cytosol. Phosphoenolpyruvate:D-erythrose-4-phosphate C-(1-carboxyvinyl)transferase (phosphate hydrolysing, 2-carboxy-2-oxoethyl-forming) (EC 2.5.1.54, 4.1.2.15), encoded by MDA3823370.1 or MDA3822362.1.
- DAHP → 5-Dehydroquinate + Phosphate in the cytosol. 2-Dehydro-3-deoxy-D-arabino-heptonate 7-phosphate phosphate-lyase (cyclyzing) (EC 4.2.3.4), encoded by MDA3823369.1.
- 5-Dehydroquinate → H2O + 3-Dehydroshikimate in the cytosol. 3-Dehydroquinate hydro-lyase (EC 4.2.1.10), no gene assigned.
- 3-Dehydroshikimate + NADPH + H+ → NADP + Shikimate in the cytosol. Shikimate:NADP+ 3-oxidoreductase (EC 1.1.1.25, 1.1.1.282), no gene assigned.
- Shikimate + ATP → ADP + H+ + 3-phosphoshikimate in the cytosol. ATP:shikimate 3-phosphotransferase (EC 2.7.1.71), no gene assigned.
- 3-phosphoshikimate + Phosphoenolpyruvate ⇌ Phosphate + 5-O--1-Carboxyvinyl-3-phosphoshikimate in the cytosol. Phosphoenolpyruvate:3-phosphoshikimate 5-O-(1-carboxyvinyl)-transferase (EC 2.5.1.19), encoded by MDA3821208.1.
- 5-O--1-Carboxyvinyl-3-phosphoshikimate → Phosphate + Chorismate in the cytosol. 5-O-(1-Carboxyvinyl)-3-phosphoshikimate phosphate-lyase (chorismate-forming) (EC 4.2.3.5), encoded by MDA3823367.1.
- Chorismate + L-Glutamine → Anthranilate + Pyruvate + L-Glutamate + H+ in the cytosol. Chorismate pyruvate-lyase (amino-accepting) (EC 4.1.3.27), encoded by MDA3824211.1 and MDA3824210.1.
- Anthranilate + PRPP → PPi + H+ + N-5-phosphoribosyl-anthranilate in the cytosol. N-(5-Phospho-D-ribosyl)anthranilate:pyrophosphate phosphoribosyl-transferase (EC 2.4.2.18), encoded by MDA3824209.1.
- N-5-phosphoribosyl-anthranilate ⇌ 1-(2-carboxyphenylamino)-1-deoxyribulose 5-phosphate in the cytosol. N-(5-Phospho-beta-D-ribosyl)anthranilate ketol-isomerase (EC 5.3.1.24), encoded by MDA3823158.1.
- H+ + 1-(2-carboxyphenylamino)-1-deoxyribulose 5-phosphate → H2O + CO2 + Indoleglycerol phosphate in the cytosol. 1-(2-Carboxyphenylamino)-1-deoxy-D-ribulose-5-phosphate carboxy-lyase(cyclizing) (EC 4.1.1.48), encoded by MDA3824208.1 or MDA3823159.1.
- Indoleglycerol phosphate ⇌ Glyceraldehyde3-phosphate + indol in the cytosol. (1S,2R)-1-C-(indol-3-yl)glycerol 3-phosphate D-glyceraldehyde-3-phosphate-lyase (EC 4.1.2.8, 4.2.1.20), encoded by MDA3823157.1 and MDA3823156.1.
- L-Serine + indol → L-Tryptophan + H2O in the cytosol. L-serine hydro-lyase (adding indole; L-tryptophan-forming) (EC 4.2.1.122, 4.2.1.20), encoded by MDA3823157.1 and MDA3823156.1.
- Chorismate → Prephenate in the cytosol. Chorismate pyruvatemutase (EC 5.4.99.5), encoded by MDA3823370.1.
- Prephenate + NAD → p-hydroxyphenylpyruvate + NADH + CO2 in the cytosol. Prephenate:NAD+ oxidoreductase(decarboxylating) (EC 1.3.1.12), encoded by MDA3821208.1.
- H+ + Prephenate → Phenylpyruvate + H2O + CO2 in the cytosol. prephenate hydro-lyase (decarboxylating; phenylpyruvate-forming) (EC 4.2.1.51, 4.2.1.91), encoded by MDA3823370.1.
- NH3 + Chorismate → H2O + Pyruvate + H+ + Anthranilate in the cytosol. chorismate pyruvate-lyase (amino-accepting; anthranilate-forming) (EC 4.1.3.27), encoded by MDA3824211.1 and MDA3824210.1.

Genes: MDA3823157.1, MDA3823156.1, MDA3821208.1, MDA3823369.1, MDA3824211.1, MDA3824210.1, MDA3823370.1, MDA3823367.1, MDA3823158.1, MDA3824209.1, MDA3822362.1, MDA3824208.1, MDA3823159.1